A KEGG organism pathway
Organism: Achromobacter xylosoxidans NH44784-1996 (Prokaryotes > Bacteria > Betaproteobacteria > Achromobacter)
Derived from the reference map by orthology, which does not show that the pathway is active here.

Reaction sequence 1:
Step 1: D-Fructose 6-phosphate => D-Glucosamine 6-phosphate. L-Glutamine + D-Fructose 6-phosphate <=> L-Glutamate + D-Glucosamine 6-phosphate (R00768, EC 2.6.1.16). Catalysed by glutamine---fructose-6-phosphate transaminase (isomerizing): NH44784_019551.
Step 2: D-Glucosamine 6-phosphate => alpha-D-Glucosamine 1-phosphate. alpha-D-Glucosamine 1-phosphate <=> D-Glucosamine 6-phosphate (R02060, EC 5.4.2.10). Catalysed by phosphoglucosamine mutase: NH44784_035741.
Step 3: alpha-D-Glucosamine 1-phosphate => N-Acetyl-alpha-D-glucosamine 1-phosphate. Acetyl-CoA + alpha-D-Glucosamine 1-phosphate <=> CoA + N-Acetyl-alpha-D-glucosamine 1-phosphate (R05332, EC 2.3.1.157). Catalysed by bifunctional UDP-N-acetylglucosamine pyrophosphorylase / glucosamine-1-phosphate N-acetyltransferase: NH44784_019601.
Step 4: N-Acetyl-alpha-D-glucosamine 1-phosphate => UDP-N-acetyl-alpha-D-glucosamine. UTP + N-Acetyl-alpha-D-glucosamine 1-phosphate <=> Diphosphate + UDP-N-acetyl-alpha-D-glucosamine (R00416, EC 2.7.7.23). Catalysed by bifunctional UDP-N-acetylglucosamine pyrophosphorylase / glucosamine-1-phosphate N-acetyltransferase: NH44784_019601.
Step 5: UDP-N-acetyl-alpha-D-glucosamine => UDP-N-acetyl-3-(1-carboxyvinyl)-D-glucosamine. Phosphoenolpyruvate + UDP-N-acetyl-alpha-D-glucosamine <=> UDP-N-acetyl-3-(1-carboxyvinyl)-D-glucosamine + Orthophosphate (R00660, EC 2.5.1.7). Catalysed by UDP-N-acetylglucosamine 1-carboxyvinyltransferase: NH44784_020041, NH44784_053531.
Step 6: UDP-N-acetyl-3-(1-carboxyvinyl)-D-glucosamine => UDP-N-acetylmuramate. UDP-N-acetylmuramate + NAD+ <=> UDP-N-acetyl-3-(1-carboxyvinyl)-D-glucosamine + NADH + H+ (R03191, EC 1.3.1.98). Catalysed by UDP-N-acetylmuramate dehydrogenase: NH44784_008321. Alternatively: UDP-N-acetylmuramate + NADP+ <=> UDP-N-acetyl-3-(1-carboxyvinyl)-D-glucosamine + NADPH + H+ (R03192, EC 1.3.1.98). Catalysed by UDP-N-acetylmuramate dehydrogenase: NH44784_008321.

Reaction sequence 2:
Step 1: Sedoheptulose 7-phosphate <=> D-glycero-beta-D-manno-Heptose 7-phosphate (R05645, EC 5.3.1.28). Catalysed by D-sedoheptulose 7-phosphate isomerase: NH44784_025171.
Step 2: D-glycero-beta-D-manno-Heptose 7-phosphate => D-glycero-beta-D-manno-Heptose 1,7-bisphosphate. ATP + D-glycero-beta-D-manno-Heptose 7-phosphate <=> ADP + D-glycero-beta-D-manno-Heptose 1,7-bisphosphate (R05646, EC 2.7.1.167). Catalysed by D-glycero-beta-D-manno-heptose-7-phosphate kinase: NH44784_003631.
Step 3: D-glycero-beta-D-manno-Heptose 1,7-bisphosphate => D-glycero-beta-D-manno-Heptose 1-phosphate. D-glycero-beta-D-manno-Heptose 1,7-bisphosphate + H2O <=> D-glycero-beta-D-manno-Heptose 1-phosphate + Orthophosphate (R05647, EC 3.1.3.82). Catalysed by D-glycero-D-manno-heptose 1,7-bisphosphate phosphatase: NH44784_012641, NH44784_059551.
Step 4: D-glycero-beta-D-manno-Heptose 1-phosphate => ADP-D-glycero-beta-D-manno-heptose. ATP + D-glycero-beta-D-manno-Heptose 1-phosphate <=> Diphosphate + ADP-D-glycero-beta-D-manno-heptose (R05644, EC 2.7.7.70). Catalysed by D-glycero-beta-D-manno-heptose 1-phosphate adenylyltransferase: NH44784_016821.
Step 5: ADP-D-glycero-beta-D-manno-heptose <=> ADP-L-glycero-beta-D-manno-heptose (R05176, EC 5.1.3.20). Catalysed by ADP-L-glycero-D-manno-heptose 6-epimerase: NH44784_003621.

Reaction sequence 3:
Step 1: D-Ribulose 5-phosphate => D-Arabinose 5-phosphate. D-Arabinose 5-phosphate <=> D-Ribulose 5-phosphate (R01530, EC 5.3.1.13). Catalysed by arabinose-5-phosphate isomerase: NH44784_025331.
Step 2: D-Arabinose 5-phosphate => 3-Deoxy-D-manno-octulosonate 8-phosphate. 3-Deoxy-D-manno-octulosonate 8-phosphate + Orthophosphate <=> Phosphoenolpyruvate + D-Arabinose 5-phosphate + H2O (R03254, EC 2.5.1.55). Catalysed by 2-dehydro-3-deoxyphosphooctonate aldolase (KDO 8-P synthase): NH44784_055071.
Step 3: 3-Deoxy-D-manno-octulosonate 8-phosphate => 3-Deoxy-D-manno-octulosonate. 3-Deoxy-D-manno-octulosonate 8-phosphate + H2O <=> 3-Deoxy-D-manno-octulosonate + Orthophosphate (R03350, EC 3.1.3.45). Catalysed by 3-deoxy-D-manno-octulosonate 8-phosphate phosphatase (KDO 8-P phosphatase): NH44784_025321.
Step 4: 3-Deoxy-D-manno-octulosonate => CMP-3-deoxy-D-manno-octulosonate. CTP + 3-Deoxy-D-manno-octulosonate <=> Diphosphate + CMP-3-deoxy-D-manno-octulosonate (R03351, EC 2.7.7.38). Catalysed by 3-deoxy-manno-octulosonate cytidylyltransferase (CMP-KDO synthetase): NH44784_056511.

Reaction sequence 4:
Step 1: UDP-N-acetyl-alpha-D-glucosamine => UDP-N-acetyl-2-amino-2-deoxy-D-glucuronate. UDP-N-acetyl-alpha-D-glucosamine + 2 NAD+ + H2O <=> UDP-N-acetyl-2-amino-2-deoxy-D-glucuronate + 2 NADH + 2 H+ (R00421, EC 1.1.1.136). Catalysed by UDP-N-acetyl-D-glucosamine/UDP-N-acetyl-D-galactosamine dehydrogenase: NH44784_029471, NH44784_045621.
Step 2: UDP-N-acetyl-2-amino-2-deoxy-D-glucuronate <=> UDP-N-acetyl-D-galactosaminuronic acid (R08706, EC 5.1.3.45). Catalysed by UDP-N-acetylglucosamine/UDP-N-acetyl-alpha-D-glucosaminouronate 4-epimerase: NH44784_029481.
Step 3: From the substrate of step 1: UDP-N-acetyl-alpha-D-glucosamine <=> UDP-N-acetyl-D-galactosamine (R00418, EC 5.1.3.7). Catalysed by UDP-N-acetylglucosamine/UDP-N-acetyl-alpha-D-glucosaminouronate 4-epimerase: NH44784_029481.
Step 4: UDP-N-acetyl-D-galactosamine => UDP-N-acetyl-D-galactosaminuronic acid. UDP-N-acetyl-D-galactosamine + 2 NAD+ + H2O <=> UDP-N-acetyl-D-galactosaminuronic acid + 2 NADH + 2 H+ (R06894, EC 1.1.1.-). Catalysed by UDP-N-acetyl-D-glucosamine/UDP-N-acetyl-D-galactosamine dehydrogenase: NH44784_029471, NH44784_045621.

Reaction sequence 5:
Step 1: 1,6-Anhydro-N-acetyl-beta-muramate => N-Acetylmuramic acid 6-phosphate. ATP + 1,6-Anhydro-N-acetyl-beta-muramate + H2O <=> ADP + N-Acetylmuramic acid 6-phosphate (R12755, EC 2.7.1.170). Catalysed by anhydro-N-acetylmuramic acid kinase: NH44784_015061.
Step 2: N-Acetylmuramic acid 6-phosphate => N-Acetylmuramate. N-Acetylmuramic acid 6-phosphate + H2O <=> N-Acetylmuramate + Orthophosphate (R11785, EC 3.1.3.105). Catalysed by N-acetyl-D-muramate 6-phosphate phosphatase: NH44784_003771.
Step 3: N-Acetylmuramate => N-Acetylmuramic acid alpha-1-phosphate. N-Acetylmuramate + ATP <=> N-Acetylmuramic acid alpha-1-phosphate + ADP (R11024, EC 2.7.1.221). Catalysed by N-acetylmuramate 1-kinase: NH44784_012781.
Step 4: N-Acetylmuramic acid alpha-1-phosphate => UDP-N-acetylmuramate. N-Acetylmuramic acid alpha-1-phosphate + UTP <=> UDP-N-acetylmuramate + Diphosphate (R11025, EC 2.7.7.99). Catalysed by N-acetyl-alpha-D-muramate 1-phosphate uridylyltransferase: NH44784_012791.

Reaction sequence 6:
Step 1: D-Fructose 6-phosphate <=> D-Mannose 6-phosphate. D-Mannose 6-phosphate <=> D-Fructose 6-phosphate (R00772, EC 5.3.1.8). Catalysed by mannose-1-phosphate guanylyltransferase / mannose-6-phosphate isomerase: NH44784_060931.
Step 2: D-Mannose 6-phosphate <=> D-Mannose 1-phosphate (R01818, EC 5.4.2.8). Catalysed by phosphomannomutase / phosphoglucomutase: NH44784_029571, NH44784_060881.
Step 3: D-Mannose 1-phosphate => GDP-mannose. GTP + D-Mannose 1-phosphate <=> Diphosphate + GDP-mannose (R00885, EC 2.7.7.13). Catalysed by mannose-1-phosphate guanylyltransferase / mannose-6-phosphate isomerase: NH44784_060931.

Reaction sequence 7:
Step 1: GDP-mannose => GDP-4-dehydro-6-deoxy-D-mannose. GDP-mannose <=> GDP-4-dehydro-6-deoxy-D-mannose + H2O (R00888, EC 4.2.1.47). Catalysed by GDPmannose 4,6-dehydratase: NH44784_060951.
Step 2: GDP-4-dehydro-6-deoxy-D-mannose => GDP-L-fucose. GDP-L-fucose + NADP+ <=> GDP-4-dehydro-6-deoxy-D-mannose + NADPH + H+ (R05692, EC 1.1.1.271). Catalysed by GDP-L-fucose synthase: NH44784_060961.

Reaction sequence 8 (genes listed for only part of it):
Step 1: D-Glucose 1-phosphate => dTDP-glucose. dTTP + D-Glucose 1-phosphate <=> Diphosphate + dTDP-glucose (R02328, EC 2.7.7.24). Catalysed by glucose-1-phosphate thymidylyltransferase: NH44784_023991.
Step 2: dTDP-glucose => dTDP-4-oxo-6-deoxy-D-glucose. dTDP-glucose <=> dTDP-4-oxo-6-deoxy-D-glucose + H2O (R06513, EC 4.2.1.46). Catalysed by dTDP-glucose 4,6-dehydratase: NH44784_024091.
Step 3: dTDP-4-oxo-6-deoxy-D-glucose => dTDP-4-dehydro-beta-L-rhamnose. Reaction R06514. No gene is listed for this step.
Step 4: dTDP-4-dehydro-beta-L-rhamnose => dTDP-L-rhamnose. dTDP-L-rhamnose + NADP+ <=> dTDP-4-dehydro-beta-L-rhamnose + NADPH + H+ (R02777, EC 1.1.1.133). Catalysed by dTDP-4-dehydrorhamnose reductase: NH44784_038891.

Reaction sequence 9 (genes listed for only part of it):
Step 1: alpha-D-Glucose => alpha-D-Glucose 6-phosphate. Reaction R01786 or R02189. No gene is listed for this step.
Step 2: alpha-D-Glucose 6-phosphate => D-Glucose 1-phosphate. D-Glucose 1-phosphate <=> alpha-D-Glucose 6-phosphate (R00959, EC 5.4.2.2). Catalysed by phosphomannomutase / phosphoglucomutase: NH44784_029571, NH44784_060881.
Step 3: D-Glucose 1-phosphate => UDP-glucose. UTP + D-Glucose 1-phosphate <=> Diphosphate + UDP-glucose (R00289, EC 2.7.7.9). Catalysed by UTP--glucose-1-phosphate uridylyltransferase: NH44784_006551, NH44784_011251.

Reaction sequence 10 (genes listed for only part of it):
Step 1: Sedoheptulose 7-phosphate <=> D-glycero-alpha-D-manno-Heptose 7-phosphate (R09769, EC 5.3.1.28). Catalysed by D-sedoheptulose 7-phosphate isomerase: NH44784_025171.
Step 2: D-glycero-alpha-D-manno-Heptose 7-phosphate => D-glycero-alpha-D-manno-Heptose 1,7-bisphosphate. Reaction R09770. No gene is listed for this step.
Step 3: D-glycero-alpha-D-manno-Heptose 1,7-bisphosphate => D-glycero-alpha-D-manno-Heptose 1-phosphate. D-glycero-alpha-D-manno-Heptose 1,7-bisphosphate + H2O <=> D-glycero-alpha-D-manno-Heptose 1-phosphate + Orthophosphate (R09771, EC 3.1.3.83). Catalysed by D-glycero-D-manno-heptose 1,7-bisphosphate phosphatase: NH44784_012641, NH44784_059551.
Step 4: D-glycero-alpha-D-manno-Heptose 1-phosphate => GDP-D-glycero-alpha-D-manno-heptose. Reaction R09772. No gene is listed for this step.

Reaction sequence 11 (genes listed for only part of it):
Step 1: UDP-glucose => UDP-glucuronate. UDP-glucose + H2O + 2 NAD+ <=> UDP-glucuronate + 2 NADH + 2 H+ (R00286, EC 1.1.1.22). Catalysed by UDPglucose 6-dehydrogenase: NH44784_019581, NH44784_023661.
Step 2: UDP-glucuronate => UDP-D-xylose. UDP-glucuronate <=> UDP-D-xylose + CO2 (R01384, EC 4.1.1.35). Catalysed by UDP-glucuronate decarboxylase: NH44784_023671, NH44784_059491.
Step 3: UDP-D-xylose <=> UDP-L-arabinose. Reaction R01473. No gene is listed for this step.

Further reactions:
  UDP-N-acetyl-alpha-D-glucosamine => UDP-2-acetamido-2,6-dideoxy-beta-L-arabino-hexos-4-ulose. UDP-N-acetyl-alpha-D-glucosamine <=> UDP-2-acetamido-2,6-dideoxy-beta-L-arabino-hexos-4-ulose + H2O (R09697, EC 4.2.1.115). Catalysed by UDP-N-acetylglucosamine 4,6-dehydratase: NH44784_023681.
  CDP-4-dehydro-6-deoxy-D-glucose => CDP-4-dehydro-3,6-dideoxy-D-glucose. CDP-4-dehydro-3,6-dideoxy-D-glucose + NAD+ + H2O <=> CDP-4-dehydro-6-deoxy-D-glucose + NADH + H+ (R03391, EC 1.17.1.1). Catalysed by CDP-4-dehydro-6-deoxyglucose reductase, E3: NH44784_018761, NH44784_037331.
  CDP-4-dehydro-6-deoxy-D-glucose => CDP-4-dehydro-3,6-dideoxy-D-glucose. CDP-4-dehydro-3,6-dideoxy-D-glucose + NADP+ + H2O <=> CDP-4-dehydro-6-deoxy-D-glucose + NADPH + H+ (R03392, EC 1.17.1.1). Catalysed by CDP-4-dehydro-6-deoxyglucose reductase, E3: NH44784_018761, NH44784_037331.
  dTDP-4-oxo-6-deoxy-D-glucose => dTDP-4-amino-4,6-dideoxy-D-galactose. dTDP-4-amino-4,6-dideoxy-D-galactose + 2-Oxoglutarate <=> dTDP-4-oxo-6-deoxy-D-glucose + L-Glutamate (R04438, EC 2.6.1.59). Catalysed by dTDP-4-amino-4,6-dideoxygalactose transaminase: NH44784_026311.
  UDP-N-acetyl-alpha-D-glucosamine <=> UDP-N-acetyl-D-mannosamine (R00420, EC 5.1.3.14). Catalysed by UDP-N-acetylglucosamine 2-epimerase (non-hydrolysing): NH44784_003811.
  UDP-glucose <=> UDP-alpha-D-galactose (R00291, EC 5.1.3.2). Catalysed by UDP-glucose 4-epimerase: NH44784_028121, NH44784_060861.
  alpha-D-Glucose 6-phosphate <=> D-Fructose 6-phosphate (R13199, EC 5.3.1.9). Catalysed by glucose-6-phosphate isomerase: NH44784_029561, NH44784_059661, NH44784_060871.
  N-Acetyl-D-glucosamine => N-Acetyl-alpha-D-glucosamine 1-phosphate. N-Acetyl-D-glucosamine + ATP <=> N-Acetyl-alpha-D-glucosamine 1-phosphate + ADP (R08968, EC 2.7.1.162, 2.7.1.-). Catalysed by N-acetylmuramate 1-kinase: NH44784_012781.

This pathway is Biosynthesis of nucleotide sugars - Achromobacter xylosoxidans NH44784-1996.
KEGG pathway axo01250
Class: Pathway map

Modules complete in this genome:
  CMP-KDO biosynthesis, ribulose-5P => CMP-KDO (M00063)
  ADP-LDmanHep biosynthesis, sedoheptulose-7P => ADP-LDmanHep (M00064)
  UDP-GlcNAc biosynthesis, prokaryotes, Fru-6P => UDP-GlcNAc (M00909)
  UDP-MurNAc biosynthesis, Fru-6P => UDP-MurNAc (M00995)
  GDP-L-Fuc biosynthesis, GDP-Man => GDP-L-Fuc (M01016)
  UDP-GalNAcA biosynthesis, UDP-GlcNAc => UDP-GalNAcA (M01036)
  UDP-MurNAc biosynthesis, anhMurNAc => UDP-MurNAc (M00996)
  GDP-Man biosynthesis, Fru-6P => GDP-Man (M01000)
